# Glutathione metabolism - Chlamydia trachomatis L2b/Ams5
KEGG pathway ctlz00480
Organism: Chlamydia trachomatis L2b/Ams5 (Prokaryotes > Bacteria > Chlamydiota > Chlamydia)
The steps and any description are KEGG's general ones. This genome's genes are matched to them by orthology.
Class: Metabolism > Metabolism of other amino acids

[Reactions]
  Cys-Gly => Glycine + L-Cysteine. Cys-Gly + H2O <=> L-Cysteine + Glycine (R00899, EC 3.4.11.1). Catalysed by leucyl aminopeptidase: L2BAMS5_00047.
  R-S-Cysteinylglycine => S-Substituted L-cysteine + Glycine. R-S-Cysteinylglycine + H2O <=> S-Substituted L-cysteine + Glycine (R04951, EC 3.4.11.1). Catalysed by leucyl aminopeptidase: L2BAMS5_00047.
  NADP+ => NADPH. 6-Phospho-D-gluconate + NADP+ <=> D-Ribulose 5-phosphate + CO2 + NADPH + H+ (R01528, EC 1.1.1.44). Catalysed by 6-phosphogluconate dehydrogenase: L2BAMS5_00066.
  NADP+ => NADPH. beta-D-Glucose 6-phosphate + NADP+ <=> D-Glucono-1,5-lactone 6-phosphate + NADPH + H+ (R02736, EC 1.1.1.363, 1.1.1.49). Catalysed by glucose-6-phosphate 1-dehydrogenase: L2BAMS5_00187.
